Cardiolipin Biosynthesis CL(i-12:0/a-13:0/a-21:0/i-17:0)[rac] (SMP0542089)

Organism: Bos taurus
Category: Metabolite Pathway / Metabolic
Propagated by homology from SMP0356903

Description
Cardiolipin (CL) is an important component of the inner mitochondrial membrane where it constitutes about 20% of the total lipid composition. It is essential for the optimal function of numerous enzymes that are involved in mitochondrial energy metabolism (Wikipedia). Cardiolipin biosynthesis occurs mainly in the mitochondria, but there also exists an alternative synthesis route for CDP-diacylglycerol that takes place in the endoplasmic reticulum. This second route may supplement this pathway. All membrane-localized enzymes are coloured dark green in the image. First, dihydroxyacetone phosphate (or glycerone phosphate) from glycolysis is used by the cytosolic enzyme glycerol-3-phosphate dehydrogenase [NAD(+)] to synthesize sn-glycerol 3-phosphate. Second, the mitochondrial outer membrane enzyme glycerol-3-phosphate acyltransferase esterifies an acyl-group to the sn-1 position of sn-glycerol 3-phosphate to form 1-acyl-sn-glycerol 3-phosphate (lysophosphatidic acid or LPA). Third, the enzyme 1-acyl-sn-glycerol-3-phosphate acyltransferase converts LPA into phosphatidic acid (PA or 1,2-diacyl-sn-glycerol 3-phosphate) by esterifying an acyl-group to the sn-2 position of the glycerol backbone. PA is then transferred to the inner mitochondrial membrane to continue cardiolipin synthesis. Fourth, magnesium-dependent phosphatidate cytidylyltransferase catalyzes the conversion of PA into CDP-diacylglycerol. Fifth, CDP-diacylglycerol--glycerol-3-phosphate 3-phosphatidyltransferase synthesizes phosphatidylglycerophosphate (PGP). Sixth, phosphatidylglycerophosphatase and protein-tyrosine phosphatase dephosphorylates PGP to form phosphatidylglycerol (PG). Last, cardiolipin synthase catalyzes the synthesis of cardiolipin by transferring a phosphatidyl group from a second CDP-diacylglycerol to PG. It requires a divalent metal cation cofactor.

Proteins
Glycerol-3-phosphate dehydrogenase [NAD(+)], cytoplasmic (GPD1, Q5EA88); Glycerol-3-phosphate dehydrogenase [NAD(+)], cytoplasmic (GPD1, Q2HJE6); Phosphatidate cytidylyltransferase 2 (CDS2, A0JNC1); CDP-diacylglycerol--glycerol-3-phosphate 3-phosphatidyltransferase, mitochondrial (PGS1, Q2KJ28); Glycerol-3-phosphate acyltransferase; 1-Acyl-sn-glycerol-3-phosphate acyltransferase epsilon; Phosphatidylglycerophosphatase and protein-tyrosine phosphatase 1; Cardiolipin synthase

Genes in the diagram
GPAM, AGPAT4, PTPMT1, CRLS1

Metabolites
Anteisotridecanoyl-CoA; CDP-DG(a-21:0/i-17:0); CDP-DG(i-12:0/a-13:0); Coenzyme A; Cytidine monophosphate; Cytidine triphosphate; Dihydroxyacetone phosphate; Glycerol 3-phosphate; Hydrogen Ion; Isododecanoyl-CoA; LysoPA(i-12:0/0:0); NAD; NADH; PA(i-12:0/a-13:0); PG(16:0/16:0); PGP(i-12:0/a-13:0); Phosphate; Pyrophosphate; Water

Reactions among these elements
1. Dihydroxyacetone phosphate + NADH => Glycerol 3-phosphate + NAD; enzyme: Glycerol-3-phosphate dehydrogenase [NAD(+)], cytoplasmic (GPD1)
2. Isododecanoyl-CoA + Glycerol 3-phosphate => Coenzyme A + LysoPA(i-12:0/0:0); enzyme: Glycerol-3-phosphate acyltransferase
3. LysoPA(i-12:0/0:0) + Anteisotridecanoyl-CoA => PA(i-12:0/a-13:0) + Coenzyme A; enzyme: 1-Acyl-sn-glycerol-3-phosphate acyltransferase epsilon
4. Cytidine triphosphate + PA(i-12:0/a-13:0) => Pyrophosphate + CDP-DG(i-12:0/a-13:0); enzyme: Phosphatidate cytidylyltransferase 2
5. CDP-DG(i-12:0/a-13:0) + Glycerol 3-phosphate => PGP(i-12:0/a-13:0) + Cytidine monophosphate; enzyme: CDP-diacylglycerol--glycerol-3-phosphate 3-phosphatidyltransferase, mitochondrial

References
PMID 16305752, PMID 16276094, PMID 19393038